AGORA2 Salmonella enterica subsp enterica serovar Enteritidis str CVM 69 4941: Inositol phosphate metabolism
Organism: Salmonella enterica subsp enterica serovar Enteritidis str CVM 69 4941
3 reactions and 1 gene.

1. Myo-Inositol 1-Phosphatase (MI1PP), EC 3.1.3.25
   H2O + 1D-myo-inositol 1-phosphate(2-) => myo-inositol + phosphate  (cytosol)
   Genes: SEEE4941_RS25175

2. Myo-Inositol 3-Phosphatase (MI3PP), EC 3.1.3.25
   H2O + 1D-myo-inositol 3-phosphate(2-) => myo-inositol + phosphate  (cytosol)
   Genes: SEEE4941_RS25175

3. Myo-Inositol 4-Phosphatase (MI4PP), EC 3.1.3.25
   H2O + 1D-myo-inositol 4-phosphate(2-) => myo-inositol + phosphate  (cytosol)
   Genes: SEEE4941_RS25175